menaquinol-12 biosynthesis in an organism or community that the file does not name
Subsystem of filtered-Reactions.tbl (DriesClose/Validation-PaRMMoSaHN), a genome-scale metabolic model of an organism or community that the file does not name. It holds 3 reactions and 1 gene.

1. rxn04674, EC 2.1.1.163
   S-Adenosyl-L-methionine + Demethylphylloquinone -> H+ + S-Adenosyl-homocysteine + Vitamin K1  (cytosol)
   Genes: EABAIN_09005

2. S-adenosylmethione:2-demthylmenaquinole methyltransferase (menaquinone 8), EC 2.1.1.163
   S-Adenosyl-L-methionine + 2-Demethylmenaquinol 8 -> H+ + S-Adenosyl-homocysteine + Menaquinol 8  (cytosol)
   Genes: EABAIN_09005

3. RXN-9220, EC 2.1.1.163
   S-Adenosyl-L-methionine + 2-[(2E,6E,10E,14E,18E)-3,7,11,15,19,23-hexamethyltetracosa-2,6,10,14,18,22-hexaen-1-yl]naphthalene-1,4-diol -> H+ + S-Adenosyl-homocysteine + Menaquinol6  (cytosol)
   Genes: EABAIN_09005